One subsystem of Path2Models BMID000000142132, a genome-scale metabolic model of Escherichia coli O78:H11 (strain H10407 / ETEC): 20 reactions and 16 genes.
The model assigns no subsystems; reactions are grouped by the KEGG pathway of their KEGG reaction, so a group may be only a fragment of its pathway. Arrows are two-way because the pipeline did not curate directions.

- sedoheptulose 7-phosphate(2-) ⇌ D-glycero-beta-D-manno-heptose 7-phosphate in the intracellular. D-glycero-beta-D-manno-heptose-7-phosphate aldose-ketose-isomerase (EC 5.3.1.28), encoded by ETEC_0247.
- H(+) + D-glycero-beta-D-manno-heptose 1,7-bisphosphate + ADP ⇌ D-glycero-beta-D-manno-heptose 7-phosphate + ATP in the intracellular. ATP:D-glycero-beta-D-manno-heptose 7-phosphate 1-phosphotransferase (EC 2.7.1.167), encoded by ETEC_3323.
- D-glycero-beta-D-manno-heptose 1,7-bisphosphate + H2O ⇌ D-glycero-beta-D-manno-heptose 1-phosphate + phosphate in the intracellular. D-glycero-beta-D-manno-heptose 1,7-bisphosphate 7-phosphohydrolase (EC 3.1.3.82), encoded by ETEC_0196.
- H(+) + D-glycero-beta-D-manno-heptose 1-phosphate + ATP ⇌ diphosphate(3-) + ADP-D-glycero-D-manno-heptose(2-) in the intracellular. ATP:D-glycero-beta-D-manno-heptose 1-phosphate adenylyltransferase (EC 2.7.7.70), encoded by ETEC_3323.
- ADP-D-glycero-D-manno-heptose(2-) ⇌ ADP-L-glycero-beta-D-manno-heptose in the intracellular. ADP-D-glycero-D-manno-heptose 6-epimerase (EC 5.1.3.20), encoded by ETEC_3862.
- H(+) + diphosphate(3-) + CMP-3-deoxy-D-manno-octulosonate ⇌ CTP(3-) + 3-deoxy-D-manno-octulosonate in the intracellular. CTP:3-deoxy-D-manno-octulosonate cytidylyltransferase (EC 2.7.7.38), encoded by ETEC_0986.
- phosphate + 3-deoxy-D-manno-octulosonate ⇌ 8-phosphonato-3-deoxy-D-manno-oct-2-ulosonate(3-) + H2O in the intracellular. 3-Deoxy-D-manno-octulosonate-8-phosphate 8-phosphohydrolase (EC 3.1.3.45), encoded by ETEC_3463.
- D-arabinose 5-phosphate + H2O + phosphoenolpyruvate ⇌ 8-phosphonato-3-deoxy-D-manno-oct-2-ulosonate(3-) + phosphate in the intracellular. phosphoenolpyruvate:D-arabinose-5-phosphate C-(1-carboxyvinyl)transferase (phosphate-hydrolysing, 2-carboxy-2-oxoethyl-forming) (EC 2.5.1.55, 4.1.2.16), encoded by ETEC_1319.
- holo-[acyl-carrier protein] + Kdo2-lipid A(6-) ⇌ (KDO)2-(lauroyl)-lipid IVA + myristoyl-[acyl-carrier protein] in the intracellular. R05075 (EC 2.3.1.-), encoded by ETEC_1888.
- (KDO)2-(lauroyl)-lipid IVA + holo-[acyl-carrier protein] ⇌ a dodecanoyl-[acp] + (KDO)2-lipid IVA in the intracellular. R05146 (EC 2.3.1.-), encoded by ETEC_1118.
- H(+) + CMP + (KDO)2-lipid IVA ⇌ (KDO)-lipid IVA + CMP-3-deoxy-D-manno-octulosonate in the intracellular. CMP-3-deoxy-D-manno-oct-2-ulosonate:(KDO)-lipid IVA 3-deoxy-D-manno-oct-2-ulosonate transferase (EC 2.4.99.13), encoded by ETEC_3874.
- H(+) + (KDO)-lipid IVA + CMP ⇌ lipid IVA(4-) + CMP-3-deoxy-D-manno-octulosonate in the intracellular. CMP-3-deoxy-D-manno-oct-2-ulosonate:lipid IVA 3-deoxy-D-manno-oct-2-ulosonate transferase (EC 2.4.99.12), encoded by ETEC_3874.
- H(+) + lipid IVA(4-) + ADP ⇌ lipid A disaccharide + ATP in the intracellular. ATP:2,3,2',3'-tetrakis(3-hydroxytetradecanoyl)-D-glucosaminyl-beta-D-1,6-glucosaminyl-alpha-phosphate 4-O'-phosphotransferase (EC 2.7.1.130), encoded by ETEC_0983.
- H(+) + lipid A disaccharide + UDP ⇌ UDP-2,3-bis(3-hydroxytetradecanoyl)-D-glucosamine(2-) + lipid X(2-) in the intracellular. UDP-2,3-bis(3-hydroxytetradecanoyl)glucosamine:2,3-bis-(3-hydroxytetradecanoyl)-alpha-D-glucosaminyl-1-phosphate 2,3-bis(3-hydroxytetradecanoyl)-glucosaminyltransferase (EC 2.4.1.182), encoded by ETEC_0177.
- 2 H(+) + lipid X(2-) + UMP(2-) ⇌ UDP-2,3-bis(3-hydroxytetradecanoyl)-D-glucosamine(2-) + H2O in the intracellular. UDP-2,3-bis[(3R)-3-hydroxymyristoyl]-alpha-D-glucosamine 2,3-bis[(3R)-3-hydroxymyristoyl]-beta-D-glucosaminyl 1-phosphate phosphohydrolase (EC 3.6.1.54), encoded by ETEC_0576.
- UDP-2,3-bis(3-hydroxytetradecanoyl)-D-glucosamine(2-) + holo-[acyl-carrier protein] ⇌ (3R)-3-Hydroxytetradecanoyl-[acyl-carrier protein] + UDP-3-O-[(3R)-3-hydroxytetradecanoyl]-D-glucosamine(1-) in the intracellular. (3R)-3-hydroxymyristoyl-[acyl-carrier protein]:UDP-3-O-[(3R)-3-hydroxymyristoyl]-alpha-D-glucosamine N-acetyltransferase (EC 2.3.1.191), encoded by ETEC_0174.
- UDP-3-O-[(3R)-3-hydroxytetradecanoyl]-N-acetyl-alpha-D-glucosamine + holo-[acyl-carrier protein] ⇌ (3R)-3-Hydroxytetradecanoyl-[acyl-carrier protein] + UDP-N-acetyl-alpha-D-glucosamine(2-) in the intracellular. (R)-3-Hydroxytetradecanoly-[acyl-carrier-protein]:UDP-N-acetyl-glucosamine 3-O-(3-hydroxytetradecanoyl)transferase (EC 2.3.1.129), encoded by ETEC_0176.
- H2O + UDP-3-O-[(3R)-3-hydroxytetradecanoyl]-N-acetyl-alpha-D-glucosamine ⇌ UDP-3-O-[(3R)-3-hydroxytetradecanoyl]-D-glucosamine(1-) + acetate in the intracellular. UDP-3-O-[(3R)-3-hydroxymyristoyl]-N-acetylglucosamine amidohydrolase (EC 3.5.1.108), encoded by ETEC_0094.
- H2O + D-glycero-alpha-D-manno-heptose 1,7-bisphosphate ⇌ D-glycero-alpha-D-manno-heptose 1-phosphate + phosphate in the intracellular. D-glycero-alpha-D-manno-heptose 1,7-bisphosphate 7-phosphohydrolase (EC 3.1.3.83), encoded by ETEC_0196.
- sedoheptulose 7-phosphate(2-) ⇌ D-glycero-alpha-D-manno-heptose 7-phosphate in the intracellular. D-glycero-alpha-D-manno-heptose 7-phosphate aldose-ketose-isomerase (EC 5.3.1.28), encoded by ETEC_0247.

Subsystem: Lipopolysaccharide biosynthesis